One subsystem of Lactobacillus ingluviei DSM 15946 (Tjmoutinho/Lactobacillus), a genome-scale metabolic model of Limosilactobacillus ingluviei DSM 15946: 13 reactions and 11 genes.
The model file names no subsystems; reactions are grouped by the subsystem or pathway that their identifiers have in BiGG, VMH, KEGG or MetaCyc, so a group may be only a fragment of its pathway.

1. CDP-3,6-dideoxy-D-glucose 2-epimerase, EC 5.1.3.10
   CDPparatose ⇌ CDPtyvelose  (cytosol)
   Genes: 1423760_._3_._peg_._372 or 1423760_._3_._peg_._611

2. N-Acetyl-D-glucosamine 1-phosphate 1,6-phosphomutase, EC 5.4.2.3
   N-Acetyl-D-glucosamine 6-phosphate ⇌ N-Acetyl-D-glucosamine1-phosphate  (cytosol)
   Genes: 1423760_._3_._peg_._1680

3. UTP:N-acetyl-alpha-D-glucosamine-1-phosphate uridylyltransferase, EC 2.7.7.23
   UTP + N-Acetyl-D-glucosamine1-phosphate ⇌ PPi + UDP-N-acetylglucosamine  (cytosol)
   Genes: 1423760_._3_._peg_._245 and 1423760_._3_._peg_._245

4. UDP-N-acetyl-D-glucosamine 2-epimerase, EC 3.2.1.183, 5.1.3.14
   H2O + UDP-N-acetylglucosamine → UDP + N-Acetyl-D-mannosamine  (cytosol)
   Genes: 1423760_._3_._peg_._372 or 1423760_._3_._peg_._611

5. UDP-N-acetyl-D-glucosamine 4-epimerase, EC 5.1.3.2, 5.1.3.7
   UDP-N-acetylglucosamine ⇌ UDP-N-acetyl-D-galactosamine  (cytosol)
   Genes: 1423760_._3_._peg_._1429

6. UDP-N-acetyl-D-glucosamine 2-epimerase, EC 5.1.3.14
   UDP-N-acetylglucosamine ⇌ UDP-N-acetyl-D-mannosamine  (cytosol)
   Genes: 1423760_._3_._peg_._372 or 1423760_._3_._peg_._611

7. Phosphoenolpyruvate:UDP-N-acetyl-D-glucosamine 1-carboxyvinyl-transferase, EC 2.5.1.7
   UDP-N-acetylglucosamine + Phosphoenolpyruvate ⇌ Phosphate + UDP-N-acetylglucosamine enolpyruvate  (cytosol)
   Genes: 1423760_._3_._peg_._263

8. UDP-N-acetylmuramate:NADP+ oxidoreductase, EC 1.1.1.158, 1.3.1.98
   NADP + UDP-MurNAc ⇌ NADPH + H+ + UDP-N-acetylglucosamine enolpyruvate  (cytosol)
   Genes: 1423760_._3_._peg_._154

9. N-Acetyl-D-glucosamine-6-phosphate amidohydrolase, EC 3.5.1.25
   H2O + N-Acetyl-D-glucosamine 6-phosphate ⇌ Acetate + D-Glucosamine phosphate  (cytosol)
   Genes: 1423760_._3_._peg_._348

10. D-glucosamine-6-phosphate aminohydrolase (ketol isomerizing), EC 3.5.99.6
   H2O + D-Glucosamine phosphate → NH3 + D-fructose-6-phosphate  (cytosol)
   Genes: 1423760_._3_._peg_._347

11. D-Glucosamine 1-phosphate 1,6-phosphomutase, EC 5.4.2.10
   D-Glucosamine1-phosphate ⇌ D-Glucosamine phosphate  (cytosol)
   Genes: 1423760_._3_._peg_._157

12. Acetyl-CoA:D-glucosamine-1-phosphate N-acetyltransferase, EC 2.3.1.157
   Acetyl-CoA + D-Glucosamine1-phosphate → CoA + H+ + N-Acetyl-D-glucosamine1-phosphate  (cytosol)
   Genes: 1423760_._3_._peg_._245 and 1423760_._3_._peg_._245

13. ATP:D-galacturonate 1-phosphotransferase, EC 2.7.1.44
   ATP + D-Galacturonate ⇌ ADP + H+ + D-Galacturonate 1-phosphate  (cytosol)
   Genes: 1423760_._3_._peg_._2159

Genes: 1423760_._3_._peg_._372, 1423760_._3_._peg_._611, 1423760_._3_._peg_._1429, 1423760_._3_._peg_._1680, 1423760_._3_._peg_._348, 1423760_._3_._peg_._347, 1423760_._3_._peg_._154, 1423760_._3_._peg_._263, 1423760_._3_._peg_._245, 1423760_._3_._peg_._2159, 1423760_._3_._peg_._157

Subsystem: Amino sugar and nucleotide sugar metabolism